Cardiolipin Biosynthesis CL(i-14:0/20:0/22:0/i-22:0) (PW334898)

Organism: Mus musculus
Category: Metabolic
Propagated by homology from PW248043

Reactions among these elements
1. Dihydroxyacetone phosphate + NADH => Glycerol 3-phosphate + NAD; catalyst: Glycerol-3-phosphate dehydrogenase [NAD(+)], cytoplasmic (Gpd1)
2. Isotetradecanoyl-CoA + Glycerol 3-phosphate => Coenzyme A + LysoPA(i-14:0/0:0); catalyst: Glycerol-3-phosphate acyltransferase

Proteins
Glycerol-3-phosphate dehydrogenase [NAD(+)], cytoplasmic (Gpd1, P13707); Glycerol-3-phosphate dehydrogenase [NAD(+)], cytoplasmic (Gpd1, Q5DTS5); 1-Acyl-sn-glycerol-3-phosphate acyltransferase epsilon (Agpat5, Q9D1E8); 1-acyl-sn-glycerol-3-phosphate acyltransferase epsilon (Agpat5, Q8CGN6); Phosphatidate cytidylyltransferase 2 (Cds2, Q99L43); Phosphatidate cytidylyltransferase 2 (Cds2, Q6NSU1); CDP-diacylglycerol--glycerol-3-phosphate 3-phosphatidyltransferase, mitochondrial (Pgs1, Q8BHF7); CDP-diacylglycerol--glycerol-3-phosphate 3-phosphatidyltransferase, mitochondrial (Pgs1, Q8R4R7); Phosphatidylglycerophosphatase and protein-tyrosine phosphatase 1 (Ptpmt1, Q66GT5); Phosphatidylglycerophosphatase and protein-tyrosine phosphatase 1 (Ptpmt1, Q9D622); Glycerol-3-phosphate acyltransferase; Cardiolipin synthase

Genes in the diagram
Gpam, Crls1

Metabolites
Coenzyme A; Cytidine monophosphate; Cytidine triphosphate; Dihydroxyacetone phosphate; Eicosanoyl-CoA; Glycerol 3-phosphate; Hydrogen Ion; Isotetradecanoyl-CoA; LysoPA(i-14:0/0:0); NAD; NADH; PG(16:0/16:0); Phosphate; Pyrophosphate; Water

Summary
Cardiolipin (CL) is an important component of the inner mitochondrial membrane where it constitutes about 20% of the total lipid composition. It is essential for the optimal function of numerous enzymes that are involved in mitochondrial energy metabolism (Wikipedia). Cardiolipin biosynthesis occurs mainly in the mitochondria, but there also exists an alternative synthesis route for CDP-diacylglycerol that takes place in the endoplasmic reticulum. This second route may supplement this pathway. All membrane-localized enzymes are coloured dark green in the image. First, dihydroxyacetone phosphate (or glycerone phosphate) from glycolysis is used by the cytosolic enzyme glycerol-3-phosphate dehydrogenase [NAD(+)] to synthesize sn-glycerol 3-phosphate. Second, the mitochondrial outer membrane enzyme glycerol-3-phosphate acyltransferase esterifies an acyl-group to the sn-1 position of sn-glycerol 3-phosphate to form 1-acyl-sn-glycerol 3-phosphate (lysophosphatidic acid or LPA). Third, the enzyme 1-acyl-sn-glycerol-3-phosphate acyltransferase converts LPA into phosphatidic acid (PA or 1,2-diacyl-sn-glycerol 3-phosphate) by esterifying an acyl-group to the sn-2 position of the glycerol backbone. PA is then transferred to the inner mitochondrial membrane to continue cardiolipin synthesis. Fourth, magnesium-dependent phosphatidate cytidylyltransferase catalyzes the conversion of PA into CDP-diacylglycerol. Fifth, CDP-diacylglycerol--glycerol-3-phosphate 3-phosphatidyltransferase synthesizes phosphatidylglycerophosphate (PGP). Sixth, phosphatidylglycerophosphatase and protein-tyrosine phosphatase dephosphorylates PGP to form phosphatidylglycerol (PG). Last, cardiolipin synthase catalyzes the synthesis of cardiolipin by transferring a phosphatidyl group from a second CDP-diacylglycerol to PG. It requires a divalent metal cation cofactor.